Organism: Rattus norvegicus
Category: Metabolic
Propagated by homology from PW023924

Reactions among these elements:
1. Dihydroxyacetone phosphate + NADH => Glycerol 3-phosphate + NAD; enzyme: Glycerol-3-phosphate dehydrogenase [NAD(+)], cytoplasmic
2. Meadoyl-CoA + Glycerol 3-phosphate => Coenzyme A + LysoPA(20:3(5Z,8Z,11Z)/0:0); enzyme: Glycerol-3-phosphate acyltransferase (Gpat2)
3. LysoPA(20:3(5Z,8Z,11Z)/0:0) + Stearoyl-CoA => Coenzyme A + PA(20:3(5Z,8Z,11Z)/18:0); enzyme: 1-Acyl-sn-glycerol-3-phosphate acyltransferase
4. PA(20:3(5Z,8Z,11Z)/18:0) + Water => DG(20:3(5Z,8Z,11Z)/18:0/0:0) + Phosphate; enzyme: Phosphatidate phosphatase
5. DG(20:3(5Z,8Z,11Z)/18:0/0:0) + Stearidonoyl-CoA => TG(20:3(5Z,8Z,11Z)/18:0/18:4(6Z,9Z,12Z,15Z)) + Coenzyme A; enzyme: Diacylglycerol O-acyltransferase

Proteins:
Glycerol-3-phosphate dehydrogenase [NAD(+)], cytoplasmic (Gpd1, Q5I0F4)

Metabolites:
Coenzyme A; DG(20:3(5Z,8Z,11Z)/18:0/0:0); Dihydroxyacetone phosphate; Glycerol 3-phosphate; Hydrogen Ion; LysoPA(20:3(5Z,8Z,11Z)/0:0); Meadoyl-CoA; NAD; NADH; PA(20:3(5Z,8Z,11Z)/18:0); Phosphate; Stearidonoyl-CoA; Stearoyl-CoA; TG(20:3(5Z,8Z,11Z)/18:0/18:4(6Z,9Z,12Z,15Z)); Water

Description:
A triglyceride (TG, triacylglycerol, TAG, or triacylglyceride) is an ester derived from glycerol and three fatty acids. Triglycerides are the main constituents of body fat in humans and other animals, as well as vegetable fat. They are also present in the blood to enable the bidirectional transference of adipose fat and blood glucose from the liver, and are a major component of human skin oils. (Wikipedia) De novo biosynthesis of triglycerides is also known as the phosphatidic acid pathway, and it is mainly associated with the liver and adipose tissue. All membrane-localized enzymes are coloured dark green in the image. First, dihydroxyacetone phosphate (or glycerone phosphate) from glycolysis is used by the cytosolic enzyme glycerol-3-phosphate dehydrogenase [NAD(+)] to synthesize sn-glycerol 3-phosphate. Second, the mitochondrial outer membrane enzyme glycerol-3-phosphate acyltransferase esterifies an acyl-group to the sn-1 position of sn-glycerol 3-phosphate to form 1-acyl-sn-glycerol 3-phosphate (lysophosphatidic acid or LPA). The next three steps are localized to the endoplasmic reticulum membrane. The enzyme 1-acyl-sn-glycerol-3-phosphate acyltransferase converts LPA into phosphatidic acid (1,2-diacyl-sn-glycerol 3-phosphate) by esterifying an acyl-group to the sn-2 position of the glycerol backbone. Next, magnesium-dependent phosphatidate phosphatase catalyzes the conversion of phosphatidic acid into diacylglycerol. Last, the enzyme diacylglycerol O-acyltransferase synthesizes triacylglycerol from diacylglycerol and a fatty acyl-CoA.

Pathway: De Novo Triacylglycerol Biosynthesis TG(20:3(5Z,8Z,11Z)/18:0/18:4(6Z,9Z,12Z,15Z)) (PW173616)